SRR22360815_bin.4 (ParkinsonLab/Chicken_microbiome): glycogen biosynthesis I (from ADP-D-Glucose)
Organism: an organism or community that the file does not name
5 reactions and 1 gene.

reaction | equation | compartment | EC | gene rule | PMID
rxn00704_c0: alpha-D-Glucose 1-phosphate 1,6-phosphomutase | Glucose-1-phosphate <=> D-glucose-6-phosphate | cytosol | 5.4.2.2, 2.7.5.1 | k141_33774_2379_3938 | -
rxn00778_c0: D-Ribose 1,5-phosphomutase | Ribose 1-phosphate <=> ribose-5-phosphate | cytosol | 5.4.2.2, 2.7.5.1 | k141_33774_2379_3938 | -
rxn02379_c0: alpha-D-Hexose 1-phosphate 1,6-phosphomutase | alpha-D-Hexose 1-phosphate <=> alpha-D-Hexose 6-phosphate | cytosol | 5.4.2.2, 2.7.5.1 | k141_33774_2379_3938 | -
rxn12204_c0: alpha-D-glucose 1,6-phosphomutase | Glucose-1-phosphate <=> beta-D-Glucose 6-phosphate | cytosol | 5.4.2.2, 2.7.5.1 | k141_33774_2379_3938 | -
rxn15115_c0: D-Ribose 1,5-phosphomutase | Ribose 1-phosphate <=> alpha-D-Ribose 5-phosphate | cytosol | 5.4.2.2, 2.7.5.1 | k141_33774_2379_3938 | -